A KEGG organism pathway
Organism: Thermoanaerobacterium thermosaccharolyticum M0795 (Prokaryotes > Bacteria > Clostridia > Thermoanaerobacterium)
Derived from the reference map by orthology, which does not show that the pathway is active here.

[Reaction sequence 1 (genes listed for only part of it)]
Step 1: GTP => 2,5-Diamino-6-(5-phospho-D-ribosylamino)pyrimidin-4(3H)-one. GTP + 4 H2O <=> Formate + 2,5-Diamino-6-(5-phospho-D-ribosylamino)pyrimidin-4(3H)-one + 2 Orthophosphate (R00425, EC 3.5.4.25). Catalysed by 3,4-dihydroxy 2-butanone 4-phosphate synthase / GTP cyclohydrolase II: Thethe_00022.
Step 2: 2,5-Diamino-6-(5-phospho-D-ribosylamino)pyrimidin-4(3H)-one => 5-Amino-6-(5'-phosphoribosylamino)uracil. 2,5-Diamino-6-(5-phospho-D-ribosylamino)pyrimidin-4(3H)-one + H2O <=> 5-Amino-6-(5'-phosphoribosylamino)uracil + Ammonia (R03459, EC 3.5.4.26). Catalysed by diaminohydroxyphosphoribosylaminopyrimidine deaminase / 5-amino-6-(5-phosphoribosylamino)uracil reductase: Thethe_00020.
Step 3: 5-Amino-6-(5'-phosphoribosylamino)uracil => 5-Amino-6-(5'-phospho-D-ribitylamino)uracil. 5-Amino-6-(5'-phospho-D-ribitylamino)uracil + NADP+ <=> 5-Amino-6-(5'-phosphoribosylamino)uracil + NADPH + H+ (R03458, EC 1.1.1.193). Catalysed by diaminohydroxyphosphoribosylaminopyrimidine deaminase / 5-amino-6-(5-phosphoribosylamino)uracil reductase: Thethe_00020.
Step 4: 5-Amino-6-(5'-phospho-D-ribitylamino)uracil => 5-Amino-6-(1-D-ribitylamino)uracil. Reaction R07280. No gene is listed for this step.
Step 5: New starting compound: D-Ribulose 5-phosphate => L-3,4-Dihydroxybutan-2-one 4-phosphate. D-Ribulose 5-phosphate <=> L-3,4-Dihydroxybutan-2-one 4-phosphate + Formate (R07281, EC 4.1.99.12). Catalysed by 3,4-dihydroxy 2-butanone 4-phosphate synthase / GTP cyclohydrolase II: Thethe_00022.
Step 6: 5-Amino-6-(1-D-ribitylamino)uracil + L-3,4-Dihydroxybutan-2-one 4-phosphate => 6,7-Dimethyl-8-(D-ribityl)lumazine. 5-Amino-6-(1-D-ribitylamino)uracil + L-3,4-Dihydroxybutan-2-one 4-phosphate <=> 6,7-Dimethyl-8-(D-ribityl)lumazine + 2 H2O + Orthophosphate (R04457, EC 2.5.1.78). Catalysed by 6,7-dimethyl-8-ribityllumazine synthase: Thethe_00023.
Step 7: 6,7-Dimethyl-8-(D-ribityl)lumazine => Riboflavin. 2 6,7-Dimethyl-8-(D-ribityl)lumazine <=> Riboflavin + 5-Amino-6-(1-D-ribitylamino)uracil (R00066, EC 2.5.1.9). Catalysed by riboflavin synthase: Thethe_00021.
Step 8: Riboflavin => FMN. ATP + Riboflavin <=> ADP + FMN (R00549, EC 2.7.1.26). Catalysed by riboflavin kinase / FMN adenylyltransferase: Thethe_01370.
Step 9: FMN => FAD. ATP + FMN <=> Diphosphate + FAD (R00161, EC 2.7.7.2). Catalysed by riboflavin kinase / FMN adenylyltransferase: Thethe_01370.

[Further reactions]
- Dimethylallyl phosphate + Reduced FMN => Prenylated FMNH2. Dimethylallyl phosphate + Reduced FMN <=> Prenylated FMNH2 + Orthophosphate (R11225, EC 2.5.1.129). Catalysed by flavin prenyltransferase: Thethe_01646.
- Dimethylallyl diphosphate => Dimethylallyl phosphate. Dimethylallyl diphosphate + H2O <=> Dimethylallyl phosphate + Orthophosphate (R12896, EC 3.6.1.-). Catalysed by ADP-ribose diphosphatase: Thethe_01577, Thethe_01292.
- Prenol => Dimethylallyl phosphate. Prenol + ATP <=> Dimethylallyl phosphate + ADP (R12897, EC 2.7.1.-). Catalysed by hydroxyethylthiazole kinase: Thethe_01862.

The pathway described above: Riboflavin metabolism - Thermoanaerobacterium thermosaccharolyticum M0795
KEGG pathway tto00740
Class: Metabolism > Metabolism of cofactors and vitamins
